A KEGG organism pathway
Organism: Burkholderia pseudomallei MSHR346 (Prokaryotes > Bacteria > Betaproteobacteria > Burkholderia)
Genes are placed on KEGG's reference pathway by orthology. The organism may not use every step.

[Reactions]
* Homogentisate => 4-Maleylacetoacetate. Homogentisate + Oxygen <=> 4-Maleylacetoacetate (R02519, EC 1.13.11.5). Catalysed by homogentisate 1,2-dioxygenase: hmgA (GBP346_A3353).
* 4-Maleylacetoacetate <=> 4-Fumarylacetoacetate (R03181, EC 5.2.1.2). Catalysed by maleylacetoacetate isomerase: maiA (GBP346_A0487).
* 4-Fumarylacetoacetate => Fumarate + Acetoacetate. Acetoacetate + Fumarate <=> 4-Fumarylacetoacetate + H2O (R01364, EC 3.7.1.2). Catalysed by fumarylacetoacetase: fahA (GBP346_A3352); fumarylacetoacetate (FAA) hydrolase: GBP346_A0345.
* Acrylamide => Acrylic acid. Acrylic acid + Ammonia <=> Acrylamide + H2O (R05551, EC 3.5.1.4). Catalysed by amidase: GBP346_A1281, GBP346_A4021, GBP346_B0581, GBP346_B1671, pam (GBP346_B2609).
* Phenylacetaldehyde => Phenylacetic acid. Phenylacetaldehyde + NAD+ + H2O <=> Phenylacetic acid + NADH + H+ (R02536, EC 1.2.1.39). Catalysed by phenylacetaldehyde dehydrogenase: GBP346_A4247, GBP346_B0531.
* 2-Phenylacetamide => Phenylacetic acid. 2-Phenylacetamide + H2O <=> Phenylacetic acid + Ammonia (R02540, EC 3.5.1.4). Catalysed by amidase: GBP346_A1281, GBP346_A4021, GBP346_B0581, GBP346_B1671, pam.

The pathway described above: Styrene degradation - Burkholderia pseudomallei MSHR346
KEGG pathway bpr00643
Class: Metabolism > Xenobiotics biodegradation and metabolism
